Nicotinate and nicotinamide metabolism in an organism or community that the file does not name
Subsystem of allOutput (diCenzo-GC/S_meliloti_pSymA_swapping), a genome-scale metabolic model of an organism or community that the file does not name. It holds 14 reactions and 16 genes.
The model file names no subsystems; reactions are grouped by the subsystem or pathway that their identifiers have in BiGG, VMH, KEGG or MetaCyc, so a group may be only a fragment of its pathway.

reaction | equation | compartment | EC | gene rule | PMID
rxn00077_c0: ATP:NAD+ 2'-phosphotransferase | NAD + ATP <=> NADP + ADP | cytosol | 2.7.1.23 | smc01331 or (smc01331) | -
rxn00083_c0: NADPH:NAD+ oxidoreductase (B-specific) | NAD + NADPH <=> NADH + NADP | cytosol | 1.6.1.1, 1.6.1.2, 1.6.1.3 | ((smc03950 or smc03939) or smc03938 or smc00300) or (((smc03950 or smc03939) or smc03938 or smc00300)) | -
rxn00338_c0: L-aspartate oxidase | O2 + L-Aspartate => H+ + H2O2 + Iminoaspartate | cytosol | 1.4.3.16 | smc02599 or (smc02599) | -
rxn02988_c0: quinolinate synthase | Iminoaspartate + Glycerone-phosphate => 2 H2O + H+ + Phosphate + Quinolinate | cytosol | 2.5.1.72 | smc02601 or (smc02601) | -
rxn02402_c0: Nicotinate-nucleotide:pyrophosphate phosphoribosyltransferase | 2 H+ + PRPP + Quinolinate => PPi + CO2 + Nicotinate ribonucleotide | cytosol | 2.4.2.19 | smc02598 or (smc02598) | -
rxn01265_c0: Nicotinate D-ribonucleotide:pyrophosphate phosphoribosyltransferase | PPi + Nicotinate ribonucleotide <=> H+ + PRPP + Niacin | cytosol | 2.4.2.11 | smc02276 or (smc02276) | -
rxn01647_c0: Nicotinate D-ribonucleoside:orthophosphate ribosyltransferase | Phosphate + Nicotinate D-ribonucleoside <=> Ribose 1-phosphate + Niacin | cytosol | 2.4.2.1 | (smc00850 or smc04123) or ((smc00850 or smc04123)) | -
rxn01646_c0: N-Ribosylnicotinamide:orthophosphate ribosyltransferase | Phosphate + N-Ribosylnicotinamide <=> Ribose 1-phosphate + Nicotinamide | cytosol | 2.4.2.1 | (smc00850 or smc04123) or ((smc00850 or smc04123)) | -
rxn00938_c0: Nicotinamide amidohydrolase | H2O + Nicotinamide => NH3 + Niacin | cytosol | 3.5.1.19, 3.5.1.4 | smc02275 or (smc02275) | -
rxn02155_c0: ATP:nicotinamide-nucleotide adenylyltransferase | ATP + Nicotinate ribonucleotide <=> PPi + Deamido-NAD | cytosol | 2.7.7.1, 2.7.7.18 | smc03778 or (smc03778) | -
rxn00138_c0: Deamino-NAD+:ammonia ligase (AMP-forming) | NH3 + ATP + Deamido-NAD => NAD + PPi + AMP | cytosol | 6.3.1.5, 6.3.5.1 | (smb20649 or smc00161) or ((smc00161)) | -
rxn00190_c0: Deamido-NAD+:L-glutamine amido-ligase (AMP-forming) | H2O + ATP + L-Glutamine + Deamido-NAD => NAD + PPi + L-Glutamate + AMP | cytosol | 6.3.5.1 | smc00161 or (smc00161) | -
rxn02400_c0: Nicotinate D-ribonucleotide phosphohydrolase | H2O + Nicotinate ribonucleotide => H+ + Phosphate + Nicotinate D-ribonucleoside | cytosol | 3.1.3.5 | smc04018 or (smc04018) | -
rxn01670_c0: Nicotinamide ribonucleotide phosphohydrolase | H2O + Nicotinamide ribonucleotide => H+ + Phosphate + N-Ribosylnicotinamide | cytosol | 3.1.3.5 | smc04018 or (smc04018) | -

Genes: smc01331, smc03950, smc03939, smc03938, smc00300, smb20649, smc00161, smc02599, smc02275, smc02276, smc00850, smc04123, smc04018, smc03778, smc02598, smc02601